Path2Models BMID000000140654: Tyrosine metabolism
Organism: Methylobacterium extorquens (strain DSM 5838 / DM4)
20 reactions and 20 genes.
The model assigns no subsystems; reactions are grouped by the KEGG pathway of their KEGG reaction, so a group may be only a fragment of its pathway. Arrows are two-way because the pipeline did not curate directions.

1. Succinate-semialdehyde:NADP+ oxidoreductase (MNXR4910_i), EC 1.2.1.16, 1.2.1.79
   2 H(+) + succinate(2-) + NADPH <=> 4-oxobutanoate + H2O + NADP(+)  (intracellular)
   Genes: METD_RS23775 [METDI5208] or METD_RS27670 [p1METDI0060] or MetaCyc_GJA1_746_MONOMER or MetaCyc_GJA1_5120_MONOMER or MetaCyc_GJA1_5909_MONOMER

2. Succinate-semialdehyde:NAD+ oxidoreductase (MNXR4909_i), EC 1.2.1.16, 1.2.1.24
   2 H(+) + NADH(2-) + succinate(2-) <=> 4-oxobutanoate + H2O + NAD(+)  (intracellular)
   Genes: METD_RS23775 [METDI5208] or METD_RS27670 [p1METDI0060]

3. 3,4-dihydroxyphenylethyleneglycol:NAD+ oxidoreductase (MNXR111_i), EC 1.1.1.1
   3,4-dihydroxyphenylethyleneglycol + NAD(+) <=> H(+) + NADH(2-) + 3,4-dihydroxymandelaldehyde  (intracellular)
   Genes: METD_RS20595 [METDI4540] or MetaCyc_GJA1_3856_MONOMER or MetaCyc_GJA1_5500_MONOMER or MetaCyc_GJA1_273_MONOMER or MetaCyc_GJA1_4455_MONOMER

4. 4-[(1R)-2-Amino-1-hydroxyethyl]-1,2-benzenediol:oxygen oxidoreductase(deaminating)(flavin-containing) (MNXR54918_i), EC 1.4.3.4
   H(+) + H2O + dioxygen + noradrenaline <=> H(+) + NH4(+) + 3,4-dihydroxymandelaldehyde + hydrogen peroxide  (intracellular)
   Genes: METD_RS24765 [METDI5413] or MetaCyc_GJA1_5326_MONOMER

5. 4-[(1R)-1-Hydroxy-2-(methylamino)ethyl]-1,2-benzenediol:oxygen oxidoreductase(deaminating)(flavin-containing) (MNXR54917_i), EC 1.4.3.4
   H2O + R-adrenaline + dioxygen <=> 3,4-dihydroxymandelaldehyde + hydrogen peroxide + methylammonium  (intracellular)
   Genes: METD_RS24765 [METDI5413] or MetaCyc_GJA1_5326_MONOMER

6. L-Metanephrine:oxygen oxidoreductase (deaminating) (flavin-containing) (MNXR56292_i), EC 1.4.3.4
   H(+) + H2O + dioxygen + Metanephrine <=> H(+) + 3-methoxy-4-hydroxyphenylglycolaldehyde + hydrogen peroxide + methylammonium  (intracellular)
   Genes: METD_RS24765 [METDI5413] or MetaCyc_GJA1_5326_MONOMER

7. L-Normetanephrine:oxygen oxidoreductase (deaminating) (copper-containing) (MNXR55694_i), EC 1.4.3.4
   H2O + dioxygen + L-Normetanephrine <=> NH4(+) + 3-methoxy-4-hydroxyphenylglycolaldehyde + hydrogen peroxide  (intracellular)
   Genes: METD_RS24765 [METDI5413] or MetaCyc_GJA1_5326_MONOMER

8. 4-(2-Aminoethyl)-1,2-benzenediol:oxygen oxidoreductase(deaminating)(flavin-containing) (MNXR222_i), EC 1.4.3.21, 1.4.3.4, 1.4.3.6, 1.4.9.2
   H2O + dopamine + dioxygen <=> 3,4-dihydroxyphenylacetaldehyde + NH4(+) + hydrogen peroxide  (intracellular)
   Genes: METD_RS24765 [METDI5413] or MetaCyc_GJA1_5326_MONOMER

9. 3-Methoxytyramine:oxygen oxidoreductase (deaminating) (copper-containing) (MNXR179_i), EC 1.4.3.4
   H2O + 3-methoxytyramine + dioxygen <=> NH4(+) + hydrogen peroxide + (4-hydroxy-3-methoxyphenyl)acetaldehyde  (intracellular)
   Genes: METD_RS24765 [METDI5413]

10. Tyramine:oxygen oxidoreductase(deaminating)(flavin-containing) (MNXR5174_i), EC 1.4.3.21, 1.4.3.22, 1.4.3.4, 1.4.3.6, 1.4.9.2
   H2O + dioxygen + tyramine <=> NH4(+) + hydrogen peroxide + (4-hydroxyphenyl)acetaldehyde  (intracellular)
   Genes: METD_RS24765 [METDI5413]

11. 4-Hydroxyphenylethanol:NAD+ oxidoreductase (MNXR15629_i), EC 1.1.1.1, 1.1.1.90
   H(+) + NADH(2-) + (4-hydroxyphenyl)acetaldehyde <=> 2-(4-hydroxyphenyl)ethanol + NAD(+)  (intracellular)
   Genes: MetaCyc_GJA1_3856_MONOMER or MetaCyc_GJA1_5500_MONOMER or MetaCyc_GJA1_273_MONOMER or MetaCyc_GJA1_4455_MONOMER

12. L-Tyrosine:oxygen oxidoreductase (deaminating) (MNXR14134_i), EC 1.4.3.2
   H(+) + H2O + dioxygen + L-tyrosine zwitterion <=> H(+) + NH4(+) + 3-(4-hydroxyphenyl)pyruvate + hydrogen peroxide  (intracellular)
   Genes: hisC [METDI2258] or METD_RS12555 [METDI2836]

13. L-tyrosine:2-oxoglutarate aminotransferase (MNXR32524_i), EC 2.6.1.1, 2.6.1.5, 2.6.1.57, 2.6.1.9
   2-oxoglutarate + L-tyrosine zwitterion <=> 3-(4-hydroxyphenyl)pyruvate + L-glutamate  (intracellular)
   Genes: METD_RS12555 [METDI2836] or hisC [METDI2258]

14. L-tyrosine:pyruvate aminotransferase (MNXR18726_i), EC 2.6.1.58
   pyruvate + L-tyrosine zwitterion <=> 3-(4-hydroxyphenyl)pyruvate + L-alanine zwitterion  (intracellular)
   Genes: hisC [METDI2258] or METD_RS12555 [METDI2836]

15. 4-Hydroxyphenylpyruvate:oxygen oxidoreductase (hydroxylating,decarboxylating) (MNXR120_i), EC 1.13.11.27
   CO(2) + homogentisate <=> 3-(4-hydroxyphenyl)pyruvate + dioxygen  (intracellular)

16. Homogentisate:oxygen 1,2-oxidoreductase (decyclizing) (MNXR2959_i), EC 1.13.11.5
   H(+) + 4-maleylacetoacetate <=> homogentisate + dioxygen  (intracellular)

17. 4-Maleylacetoacetate cis-trans-isomerase (MNXR3379_i), EC 5.2.1.2
   4-maleylacetoacetate <=> 4-fumarylacetoacetate(2-)  (intracellular)
   Genes: maiA [METDI3396] or MetaCyc_GJA1_3327_MONOMER

18. 4-fumarylacetoacetate fumarylhydrolase (MNXR2339_i), EC 3.7.1.2
   H2O + 4-fumarylacetoacetate(2-) <=> H(+) + acetoacetate + fumarate(2-)  (intracellular)
   Genes: MetaCyc_GJA1_2843_MONOMER or MetaCyc_GJA1_4196_MONOMER

19. 3-fumarylpyruvate fumarylhydrolase (MNXR14732_i), EC 3.7.1.-, 3.7.1.20, 3.7.1.5
   H2O + 3-fumarylpyruvate <=> H(+) + pyruvate + fumarate(2-)  (intracellular)
   Genes: METD_RS19455 [METDI4278]

20. R03943 (MNXR41372_i), EC 2.1.1.-
   H(+) + S-adenosyl-L-homocysteine + Hordenine <=> S-adenosyl-L-methionine + N-methyltyraminium  (intracellular)
   Genes: METD_RS19300 [METDI4247]

Genes: METD_RS23775, METD_RS27670, MetaCyc_GJA1_746_MONOMER, MetaCyc_GJA1_5120_MONOMER, MetaCyc_GJA1_5909_MONOMER, METD_RS24765, MetaCyc_GJA1_5326_MONOMER, METD_RS20595, MetaCyc_GJA1_3856_MONOMER, MetaCyc_GJA1_5500_MONOMER, MetaCyc_GJA1_273_MONOMER, MetaCyc_GJA1_4455_MONOMER, maiA, MetaCyc_GJA1_3327_MONOMER, METD_RS12555, hisC, METD_RS19300, METD_RS19455, MetaCyc_GJA1_2843_MONOMER, MetaCyc_GJA1_4196_MONOMER